2021361.5 (emmamglass/Gardnerella_Pangenome): Amino sugar and nucleotide sugar metabolism
Organism: Bifidobacteriaceae bacterium NR017
9 reactions and 6 genes.
The model file names no subsystems; reactions are grouped by the subsystem or pathway that their identifiers have in BiGG, VMH, KEGG or MetaCyc, so a group may be only a fragment of its pathway.
Gene identifiers with a prefix, such as gva:HMPREF0424_0240, appear to be sequence matches in KEGG and can belong to other species.

1. UDP-N-acetylmuramate:NADP+ oxidoreductase (rxn02285_c), EC 1.1.1.158, 1.3.1.98
   UDP-MurNAc + NADP ⇌ UDP-N-acetylglucosamine enolpyruvate + NADPH + H+  (cytosol)
   Genes: gva:HMPREF0424_0240

2. UDP-N-acetylmuramate:NADP+ oxidoreductase (rxn02284_c), EC 1.1.1.158, 1.3.1.98
   UDP-MurNAc + NAD ⇌ NADH + H+ + UDP-N-acetylglucosamine enolpyruvate  (cytosol)
   Genes: gva:HMPREF0424_0240

3. chitobiose N-acetylglucosaminohydrolase (rxn15005_c), EC 3.2.1.52
   Chitobiose + H2O ⇌ 2 N-Acetyl-beta-D-glucosamine  (cytosol)
   Genes: rim:ROI_35740

4. [1,4-(N-Acetyl-beta-D-glucosaminyl)]n glycanohydrolase (rxn06152_c), EC 3.2.1.14
   H2O ⇌ N-Acetyl-D-glucosaminide  (cytosol)
   Genes: roc:HF520_08005

5. [1,4-(N-Acetyl-beta-D-glucosaminyl)]n glycanohydrolase (rxn15160_c), EC 3.2.1.14
   H2O → N-Acetyl-beta-D-glucosamine  (cytosol)
   Genes: roc:HF520_08005

6. Phosphoglucosamine Mutase (rxn32450_c), EC 5.4.2.10
   D-Glucosamine phosphate ⇌ D-Glucosamine1-phosphate  (cytosol)
   Genes: gva:HMPREF0424_1148

7. Glucosamine-1-Phosphate N-Acetyltransferase (rxn30020_c), EC 2.3.1.157
   D-Glucosamine1-phosphate + Acetyl-CoA → CoA + H+ + N-Acetyl-D-glucosamine1-phosphate  (cytosol)
   Genes: gva:HMPREF0424_1013

8. Udp-N-Acetylglucosamine Diphosphorylase (rxn30068_c), EC 2.7.7.23
   UTP + N-Acetyl-D-glucosamine1-phosphate ⇌ UDP-N-acetylglucosamine + PPi  (cytosol)
   Genes: gva:HMPREF0424_1013

9. Phosphoenolpyruvate:Udp-N-Acetyl-D-Glucosamine 1-Carboxyvinyl-Transferase (rxn00461_c), EC 2.5.1.7
   UDP-N-acetylglucosamine + Phosphoenolpyruvate → UDP-N-acetylglucosamine enolpyruvate + Phosphate  (cytosol)
   Genes: gva:HMPREF0424_0206